Lysine biosynthesis in Cellulophaga lytica (strain ATCC 23178 / DSM 7489 / JCM 8516 / NBRC 14961 / NCIMB 1423 / VKM B-1433 / Cy l20)
Subsystem of Path2Models BMID000000141462, a genome-scale metabolic model of Cellulophaga lytica (strain ATCC 23178 / DSM 7489 / JCM 8516 / NBRC 14961 / NCIMB 1423 / VKM B-1433 / Cy l20). It holds 18 reactions and 26 genes.
The model assigns no subsystems; reactions are grouped by the KEGG pathway of their KEGG reaction, so a group may be only a fragment of its pathway. Arrows are two-way because the pipeline did not curate directions.

- ATP + L-aspartate(1-) <-> 4-phosphonato-L-aspartic acid(2-) + ADP in the intracellular. ATP:L-aspartate 4-phosphotransferase (EC 2.7.2.4), encoded by CELLY_RS08780 [Celly_1751] or thrA [Celly_2410] or MetaCyc_GHJM_1783_MONOMER or MetaCyc_GHJM_2002_MONOMER or MetaCyc_GHJM_2457_MONOMER.
- H(+) + 4-phosphonato-L-aspartic acid(2-) + NADPH <-> L-aspartate 4-semialdehyde + NADP(+) + phosphate in the intracellular. L-Aspartate-4-semialdehyde:NADP+ oxidoreductase (phosphorylating) (EC 1.2.1.11), encoded by CELLY_RS05940 [Celly_1181] or MetaCyc_GHJM_1207_MONOMER.
- H(+) + NADH(2-) + L-aspartate 4-semialdehyde <-> L-homoserine zwitterion + NAD(+) in the intracellular. L-Homoserine:NAD+ oxidoreductase (EC 1.1.1.3), encoded by thrA [Celly_2410].
- H(+) + L-aspartate 4-semialdehyde + NADPH <-> L-homoserine zwitterion + NADP(+) in the intracellular. L-homoserine:NADP+ oxidoreductase (EC 1.1.1.3), encoded by thrA [Celly_2410] or MetaCyc_GHJM_2457_MONOMER.
- H(+) + NADPH + (S)-2,3-dihydrodipicolinate <-> (S)-2,3,4,5-tetrahydrodipicolinate(2-) + NADP(+) in the intracellular. 2,3,4,5-Tetrahydrodipicolinate:NADP+ oxidoreductase (EC 1.3.1.26), encoded by dapB [Celly_0250].
- H(+) + NADH(2-) + (S)-2,3-dihydrodipicolinate <-> (S)-2,3,4,5-tetrahydrodipicolinate(2-) + NAD(+) in the intracellular. 2,3,4,5-Tetrahydrodipicolinate:NAD+ oxidoreductase (EC 1.3.1.26), encoded by dapB [Celly_0250].
- H2O + (S)-2,3,4,5-tetrahydrodipicolinate(2-) + succinyl-CoA(5-) <-> CoA + L-2-succinylamino-6-oxoheptanedioate(3-) in the intracellular. Succinyl-CoA:2,3,4,5-tetrahydropyridine-2,6-dicarboxylate N-succinyltransferase (EC 2.3.1.117), encoded by CELLY_RS00375 [Celly_0077].
- L-2-succinylamino-6-oxoheptanedioate(3-) + L-glutamate <-> N-(3-carboxylatopropionyl)-LL-2,6-diaminopimelate(2-) + 2-oxoglutarate in the intracellular. N-Succinyl-L-2,6-diaminoheptanedioate:2-oxoglutarate amino-transferase (EC 2.6.1.17), encoded by MetaCyc_GHJM_845_MONOMER.
- H(+) + H2O + (S)-2,3,4,5-tetrahydrodipicolinate(2-) + L-glutamate <-> 2-oxoglutarate + (2S,6S)-2,6-diaminopimelic acid dizwitterion in the intracellular. LL-2,6-diaminoheptanedioate:2-oxoglutarate aminotransferase (EC 2.6.1.83), encoded by MetaCyc_GHJM_2021_MONOMER.
- (2S,6S)-2,6-diaminopimelic acid dizwitterion <-> meso-2,6-diaminopimelic acid dizwitterion in the intracellular. LL-2,6-Diaminoheptanedioate 2-epimerase (EC 5.1.1.7), encoded by dapF [Celly_0007] or MetaCyc_GHJM_7_MONOMER.
- H(+) + meso-2,6-diaminopimelic acid dizwitterion <-> CO(2) + L-lysinium(1+) in the intracellular. meso-2,6-diaminoheptanedioate carboxy-lyase (L-lysine-forming) (EC 4.1.1.20), encoded by lysA [Celly_0105] or MetaCyc_GHJM_105_MONOMER.
- H(+) + UDP-N-acetylmuramoyl-L-alanyl-D-gamma-glutamyl-meso-2,6-diaminoheptanedioate(4-) + ADP + phosphate <-> ATP + meso-2,6-diaminopimelic acid dizwitterion + UDP-N-acetylmuramoyl-L-alanyl-D-glutamate(4-) in the intracellular. UDP-N-acetylmuramoyl-L-alanyl-D-glutamate:(L)-meso-2,6-diaminoheptanedioate gamma-ligase (ADP-forming) (EC 6.3.2.13), encoded by CELLY_RS10140 [Celly_2018] or MetaCyc_GHJM_2055_MONOMER.
- acetate + (2S,6S)-2,6-diaminopimelic acid dizwitterion <-> N-acetyl-LL-2,6-diaminopimelate(1-) + H2O in the intracellular. N6-Acetyl-LL-2,6-diaminoheptanedioate amidohydrolase (EC 3.5.1.47), encoded by MetaCyc_GHJM_2822_MONOMER.
- succinate(2-) + (2S,6S)-2,6-diaminopimelic acid dizwitterion <-> N-(3-carboxylatopropionyl)-LL-2,6-diaminopimelate(2-) + H2O in the intracellular. N-Succinyl-LL-2,6-diaminoheptanedioate amidohydrolase (EC 3.5.1.18), encoded by MetaCyc_GHJM_848_MONOMER.
- H(+) + H2O + (S)-2,3,4,5-tetrahydrodipicolinate(2-) <-> (S)-2-amino-6-oxopimelate in the intracellular. R04336 (EC 3.5.99.-), no gene assigned.
- pyruvate + L-aspartate 4-semialdehyde <-> H(+) + H2O + (4S)-4-hydroxy-2,3,4,5-tetrahydro-(2S)-dipicolinate in the intracellular. L-aspartate-4-semialdehyde hydro-lyase [adding pyruvate and cyclizing; (2S,4S)-4-hydroxy-2,3,4,5-tetrahydrodipicolinate-forming] (EC 4.3.3.-, 4.3.3.7), encoded by CELLY_RS16205 [Celly_3232] or dapA [Celly_3294] or MetaCyc_GHJM_3288_MONOMER or MetaCyc_GHJM_3350_MONOMER.
- H(+) + UDP-N-acetylmuramoyl-L-alanyl-D-glutamyl-6-carboxy-L-lysyl-D-alanyl-D-alanine + ADP + phosphate <-> UDP-N-acetylmuramoyl-L-alanyl-D-gamma-glutamyl-meso-2,6-diaminoheptanedioate(4-) + ATP + D-alanyl-D-alanine in the intracellular. UDP-N-acetylmuramoyl-L-alanyl-D-glutamyl-meso-2,6-diaminoheptanedioate:D-alanyl-D-alanine ligase(ADP-forming) (EC 6.3.2.10, 6.3.2.15), encoded by CELLY_RS10395 [Celly_2067] or MetaCyc_GHJM_2106_MONOMER.
- H2O + but-1-ene-1,2,4-tricarboxylate <-> (2R)-homocitrate in the intracellular. 2-Hydroxybutane-1,2,4-tricarboxylate hydro-lyase (EC 4.2.1.114, 4.2.1.36, 4.2.1.79), encoded by CELLY_RS02350 [Celly_0466].

Genes: CELLY_RS08780, thrA, MetaCyc_GHJM_1783_MONOMER, MetaCyc_GHJM_2002_MONOMER, MetaCyc_GHJM_2457_MONOMER, CELLY_RS05940, MetaCyc_GHJM_1207_MONOMER, CELLY_RS10395, MetaCyc_GHJM_2106_MONOMER, CELLY_RS16205, dapA, MetaCyc_GHJM_3288_MONOMER, MetaCyc_GHJM_3350_MONOMER, dapB, CELLY_RS00375, dapF, MetaCyc_GHJM_7_MONOMER, lysA, MetaCyc_GHJM_105_MONOMER, CELLY_RS10140, MetaCyc_GHJM_2055_MONOMER, CELLY_RS02350, MetaCyc_GHJM_2822_MONOMER, MetaCyc_GHJM_845_MONOMER, MetaCyc_GHJM_2021_MONOMER, MetaCyc_GHJM_848_MONOMER